One subsystem of AGORA2 Ruminococcus albus 7, a genome-scale metabolic model of Ruminococcus albus 7, version 2.01: 7 reactions and 9 genes.

1. N-acetylglutamate synthase, EC 2.3.1.1
   Acetyl-CoA + L-glutamate => N-acetyl-L-glutamate(2-) + Coenzyme A + proton  (cytosol)
   Genes: 697329.1.2836_19_1.peg or 697329.1.2836_19_1.peg or 697329.1.2843_2.peg

2. Acetylornithine deacetylase, reversible, EC 3.5.1.14, 3.5.1.16
   N(2)-acetyl-L-ornithine + Water <=> Acetate + Ornithine  (cytosol)
   Genes: 697329.1.2842_8.peg

3. ornithine carbamoyltransferase, EC 2.1.3.3
   Carbamoyl phosphate + Ornithine <=> L-citrulline + proton + hydrogenphosphate  (cytosol)
   Genes: 697329.1.2844_21.peg

4. Ornithine Decarboxylase, EC 4.1.1.17
   proton + Ornithine => Carbon dioxide + Putrescine  (cytosol)
   Genes: g.242552.CDS.1439 or g.242552.CDS.2872

5. Spermidine Synthase, EC 2.5.1.16
   S-Adenosylmethioninamine + Putrescine => 5-Methylthioadenosine + proton + Spermidine  (cytosol)
   Genes: g.242552.CDS.3809 or g.242552.CDS.2090

6. N-acetyl-g-glutamyl-phosphate reductase, EC 1.2.1.38
   2-acetamido-5-oxopentanoate + Nicotinamide adenine dinucleotide phosphate + hydrogenphosphate <=> N-acetyl-L-gamma-glutamyl phosphate(3-) + proton + Nicotinamide adenine dinucleotide phosphate - reduced  (cytosol)
   Genes: 697329.1.2839_5.peg

7. L-Glutamate 5-Semialdehyde Dehydratase (Spontaneous)
   L-Glutamate 5-semialdehyde => 1-Pyrroline-5-carboxylate + Water + proton  (cytosol)

Genes: 697329.1.2836_19_1.peg, 697329.1.2843_2.peg, 697329.1.2842_8.peg, 697329.1.2839_5.peg, 697329.1.2844_21.peg, g.242552.CDS.1439, g.242552.CDS.2872, g.242552.CDS.3809, g.242552.CDS.2090

Subsystem: Urea cycle